blankName (saracardoso/Metabolic_Models): Glycerolipid metabolism
Organism: Homo sapiens
74 reactions and 66 genes.

1. MAR00453, EC 1.1.1.1, 1.1.1.2, 1.1.1.21, 1.1.1.72
   glyceraldehyde + H+ + NADPH -> glycerol + NADP+  (cytosol)
   Genes: AKR1B1 or AKR1A1 or ADH6 or ADH1A or ADH7 or ADH1B or ADH5 or AKR1B10 or ADH4 or ADH1C
   Evidence: PMID 11716357, 6753936, 6815419, 8916913, 9693960 Closed in the default model.

2. MAR00456, EC 1.2.1.3
   glyceraldehyde + H2O + NAD+ -> glycerate + 2 H+ + NADH  (cytosol)
   Genes: ALDH3A2 or ALDH2 or ALDH1B1 or ALDH9A1 or ALDH7A1
   Evidence: PMID 12705826, 170276, 6189823, 6285247, 8155713 Closed in the default model.

3. MAR00458, EC 1.1.1.1, 1.1.1.2, 1.1.1.21, 1.1.1.72
   glycerol + NADP+ -> glyceraldehyde + H+ + NADPH  (mitochondria)
   Genes: AKR1B1 or AKR1A1 or ADH6 or ADH1A or ADH7 or ADH1B or ADH5 or AKR1B10 or ADH4 or ADH1C
   Evidence: PMID 11716357, 6753936, 6815419, 8916913, 9693960 Closed in the default model.

4. MAR00459, EC 1.2.1.3
   glyceraldehyde + H2O + NAD+ -> glycerate + 2 H+ + NADH  (mitochondria)
   Genes: ALDH3A2 or ALDH2 or ALDH1B1 or ALDH9A1 or ALDH7A1
   Evidence: PMID 12705826, 170276, 6189823, 6285247, 8155713 Closed in the default model.

5. MAR00486, EC 2.3.1.15
   lauroyl-CoA + sn-glycerol-3-phosphate -> 1-acylglycerol-3P-laur + CoA  (cytosol)
   Genes: GPAM or GPAT3 or GPAT4 or GPAT2
   Evidence: PMID 12573444, 17170135, 17389595 Closed in the default model.

6. MAR00487, EC 2.3.1.15
   sn-glycerol-3-phosphate + tridecanoyl-CoA -> 1-acylglycerol-3P-tridec + CoA  (cytosol)
   Genes: GPAM or GPAT3 or GPAT4 or GPAT2
   Evidence: PMID 12573444, 17170135, 17389595 Closed in the default model.

7. MAR00488, EC 2.3.1.15
   myristoyl-CoA + sn-glycerol-3-phosphate -> 1-acylglycerol-3P-myrist + CoA  (cytosol)
   Genes: GPAM or GPAT3 or GPAT4 or GPAT2
   Evidence: PMID 12573444, 17170135, 17389595 Closed in the default model.

8. MAR00489, EC 2.3.1.15
   (9E)-tetradecenoyl-CoA + sn-glycerol-3-phosphate -> 1-acylglycerol-3P-9-tetrade + CoA  (cytosol)
   Genes: GPAM or GPAT3 or GPAT4 or GPAT2
   Evidence: PMID 12573444, 17170135, 17389595 Closed in the default model.

9. MAR00490, EC 2.3.1.15
   (7Z)-tetradecenoyl-CoA + sn-glycerol-3-phosphate -> 1-acylglycerol-3P-7-tetrade + CoA  (cytosol)
   Genes: GPAM or GPAT3 or GPAT4 or GPAT2
   Evidence: PMID 12573444, 17170135, 17389595 Closed in the default model.

10. MAR00491, EC 2.3.1.15
   5-tetradecenoyl-CoA + sn-glycerol-3-phosphate -> 1-acylglycerol-3P-5-tetrade + CoA  (cytosol)
   Genes: GPAM or GPAT3 or GPAT4 or GPAT2
   Evidence: PMID 12573444, 17170135, 17389595 Closed in the default model.

11. MAR00492, EC 2.3.1.15
   pentadecanoyl-CoA + sn-glycerol-3-phosphate -> 1-acylglycerol-3P-pentade + CoA  (cytosol)
   Genes: GPAM or GPAT3 or GPAT4 or GPAT2
   Evidence: PMID 12573444, 17170135, 17389595 Closed in the default model.

12. MAR00493, EC 2.3.1.15
   palmitoyl-CoA + sn-glycerol-3-phosphate -> 1-acylglycerol-3P-palm + CoA  (cytosol)
   Genes: GPAM or GPAT3 or GPAT4 or GPAT2
   Evidence: PMID 12573444, 17170135, 17389595 Closed in the default model.

13. MAR00494, EC 2.3.1.15
   palmitoleoyl-CoA + sn-glycerol-3-phosphate -> 1-acylglycerol-3P-palmn + CoA  (cytosol)
   Genes: GPAM or GPAT3 or GPAT4 or GPAT2
   Evidence: PMID 12573444, 17170135, 17389595 Closed in the default model.

14. MAR00495, EC 2.3.1.15
   7-hexadecenoyl-CoA + sn-glycerol-3-phosphate -> 1-acylglycerol-3P-7-hexade + CoA  (cytosol)
   Genes: GPAM or GPAT3 or GPAT4 or GPAT2
   Evidence: PMID 12573444, 17170135, 17389595 Closed in the default model.

15. MAR00496, EC 2.3.1.15
   heptadecanoyl-CoA + sn-glycerol-3-phosphate -> 1-acylglycerol-3P-heptade + CoA  (cytosol)
   Genes: GPAM or GPAT3 or GPAT4 or GPAT2
   Evidence: PMID 12573444, 17170135, 17389595 Closed in the default model.

16. MAR00497, EC 2.3.1.15
   (10Z)-heptadecenoyl-CoA + sn-glycerol-3-phosphate -> 1-acylglycerol-3P-10-heptade + CoA  (cytosol)
   Genes: GPAM or GPAT3 or GPAT4 or GPAT2
   Evidence: PMID 12573444, 17170135, 17389595 Closed in the default model.

17. MAR00498, EC 2.3.1.15
   9-heptadecenoyl-CoA + sn-glycerol-3-phosphate -> 1-acylglycerol-3P-9-heptade + CoA  (cytosol)
   Genes: GPAM or GPAT3 or GPAT4 or GPAT2
   Evidence: PMID 12573444, 17170135, 17389595 Closed in the default model.

18. MAR00499, EC 2.3.1.15
   sn-glycerol-3-phosphate + stearoyl-CoA -> 1-acylglycerol-3P-stea + CoA  (cytosol)
   Genes: GPAM or GPAT3 or GPAT4 or GPAT2
   Evidence: PMID 12573444, 17170135, 17389595 Closed in the default model.

19. MAR00500, EC 2.3.1.15
   (13Z)-octadecenoyl-CoA + sn-glycerol-3-phosphate -> 1-acylglycerol-3P-13-octade + CoA  (cytosol)
   Genes: GPAM or GPAT3 or GPAT4 or GPAT2
   Evidence: PMID 12573444, 17170135, 17389595 Closed in the default model.

20. MAR00501, EC 2.3.1.15
   cis-vaccenoyl-CoA + sn-glycerol-3-phosphate -> 1-acylglycerol-3P-cis-vac + CoA  (cytosol)
   Genes: GPAM or GPAT3 or GPAT4 or GPAT2
   Evidence: PMID 12573444, 17170135, 17389595 Closed in the default model.

21. MAR00502, EC 2.3.1.15
   oleoyl-CoA + sn-glycerol-3-phosphate -> 1-acylglycerol-3P-ol + CoA  (cytosol)
   Genes: GPAM or GPAT3 or GPAT4 or GPAT2
   Evidence: PMID 12573444, 17170135, 17389595 Closed in the default model.

22. MAR00503, EC 2.3.1.15
   (9E)-octadecenoyl-CoA + sn-glycerol-3-phosphate -> 1-acylglycerol-3P-9-octade + CoA  (cytosol)
   Genes: GPAM or GPAT3 or GPAT4 or GPAT2
   Evidence: PMID 12573444, 17170135, 17389595 Closed in the default model.

23. MAR00504, EC 2.3.1.15
   (7Z)-octadecenoyl-CoA + sn-glycerol-3-phosphate -> 1-acylglycerol-3P-7-octade + CoA  (cytosol)
   Genes: GPAM or GPAT3 or GPAT4 or GPAT2
   Evidence: PMID 12573444, 17170135, 17389595 Closed in the default model.

24. MAR00505, EC 2.3.1.15
   (6Z,9Z)-octadecadienoyl-CoA + sn-glycerol-3-phosphate -> 1-acylglycerol-3P-6,9-octa + CoA  (cytosol)
   Genes: GPAM or GPAT3 or GPAT4 or GPAT2
   Evidence: PMID 12573444, 17170135, 17389595 Closed in the default model.

25. MAR00506, EC 2.3.1.15
   nonadecanoyl-CoA + sn-glycerol-3-phosphate -> 1-acylglycerol-3P-nanode + CoA  (cytosol)
   Genes: GPAM or GPAT3 or GPAT4 or GPAT2 Closed in the default model.

26. MAR00507, EC 2.3.1.15
   eicosanoyl-CoA + sn-glycerol-3-phosphate -> 1-acylglycerol-3P-eico + CoA  (cytosol)
   Genes: GPAM or GPAT3 or GPAT4 or GPAT2
   Evidence: PMID 12573444, 17170135, 17389595 Closed in the default model.

27. MAR00508, EC 2.3.1.15
   (13Z)-eicosenoyl-CoA + sn-glycerol-3-phosphate -> 1-acylglycerol-3P-13-eicose + CoA  (cytosol)
   Genes: GPAM or GPAT3 or GPAT4 or GPAT2
   Evidence: PMID 12573444, 17170135, 17389595 Closed in the default model.

28. MAR00509, EC 2.3.1.15
   (11Z)-eicosenoyl-CoA + sn-glycerol-3-phosphate -> 1-acylglycerol-3P-11-eico + CoA  (cytosol)
   Genes: GPAM or GPAT3 or GPAT4 or GPAT2
   Evidence: PMID 12573444, 17170135, 17389595 Closed in the default model.

29. MAR00510, EC 2.3.1.15
   9-eicosenoyl-CoA + sn-glycerol-3-phosphate -> 1-acylglycerol-3P-9-eicose + CoA  (cytosol)
   Genes: GPAM or GPAT3 or GPAT4 or GPAT2
   Evidence: PMID 12573444, 17170135, 17389595 Closed in the default model.

30. MAR00511, EC 2.3.1.15
   (8Z,11Z)-eicosadienoyl-CoA + sn-glycerol-3-phosphate -> 1-acylglycerol-3P-8,11-eico + CoA  (cytosol)
   Genes: GPAM or GPAT3 or GPAT4 or GPAT2
   Evidence: PMID 12573444, 17170135, 17389595 Closed in the default model.

31. MAR00512, EC 2.3.1.15
   (5Z,8Z,11Z)-eicosatrienoyl-CoA + sn-glycerol-3-phosphate -> 1-acylglycerol-3P-5,8,11-eico + CoA  (cytosol)
   Genes: GPAM or GPAT3 or GPAT4 or GPAT2
   Evidence: PMID 12573444, 17170135, 17389595 Closed in the default model.

32. MAR00513, EC 2.3.1.15
   heneicosanoyl-CoA + sn-glycerol-3-phosphate -> 1-acylglycerol-3P-heneico + CoA  (cytosol)
   Genes: GPAM or GPAT3 or GPAT4 or GPAT2 Closed in the default model.

33. MAR00514, EC 2.3.1.15
   docosanoyl-CoA + sn-glycerol-3-phosphate -> 1-acylglycerol-3P-docosa + CoA  (cytosol)
   Genes: GPAM or GPAT3 or GPAT4 or GPAT2
   Evidence: PMID 12573444, 17170135, 17389595 Closed in the default model.

34. MAR00515, EC 2.3.1.15
   (13Z)-docosenoyl-CoA + sn-glycerol-3-phosphate -> 1-acylglycerol-3P-13-docose + CoA  (cytosol)
   Genes: GPAM or GPAT3 or GPAT4 or GPAT2
   Evidence: PMID 12573444, 17170135, 17389595 Closed in the default model.

35. MAR00516, EC 2.3.1.15
   (11Z)-docosenoyl-CoA + sn-glycerol-3-phosphate -> 1-acylglycerol-3P-11-docose + CoA  (cytosol)
   Genes: GPAM or GPAT3 or GPAT4 or GPAT2
   Evidence: PMID 12573444, 17170135, 17389595 Closed in the default model.

36. MAR00517, EC 2.3.1.15
   sn-glycerol-3-phosphate + tricosanoyl-CoA -> 1-acylglycerol-3P-trico + CoA  (cytosol)
   Genes: GPAM or GPAT3 or GPAT4 or GPAT2
   Evidence: PMID 12573444, 17170135, 17389595 Closed in the default model.

37. MAR00518, EC 2.3.1.15
   sn-glycerol-3-phosphate + tetracosanoyl-CoA -> 1-acylglycerol-3P-tetraco + CoA  (cytosol)
   Genes: GPAM or GPAT3 or GPAT4 or GPAT2
   Evidence: PMID 12573444, 17170135, 17389595 Closed in the default model.

38. MAR00519, EC 2.3.1.15
   (15Z)-tetracosenoyl-CoA + sn-glycerol-3-phosphate -> 1-acylglycerol-3P-15-tetra + CoA  (cytosol)
   Genes: GPAM or GPAT3 or GPAT4 or GPAT2
   Evidence: PMID 12573444, 17170135, 17389595 Closed in the default model.

39. MAR00520, EC 2.3.1.15
   hexacosanoyl-CoA + sn-glycerol-3-phosphate -> 1-acylglycerol-3P-hexacosa + CoA  (cytosol)
   Genes: GPAM or GPAT3 or GPAT4 or GPAT2
   Evidence: PMID 12573444, 17170135, 17389595 Closed in the default model.

40. MAR00521, EC 2.3.1.15
   hexacosenoyl-CoA + sn-glycerol-3-phosphate -> 1-acylglycerol-3P-hexecose + CoA  (cytosol)
   Genes: GPAM or GPAT3 or GPAT4 or GPAT2
   Evidence: PMID 12573444, 17170135, 17389595 Closed in the default model.

41. MAR00522, EC 2.3.1.15
   linolenoyl-CoA + sn-glycerol-3-phosphate -> 1-acylglycerol-3P-linolen + CoA  (cytosol)
   Genes: GPAM or GPAT3 or GPAT4 or GPAT2
   Evidence: PMID 12573444, 17170135, 17389595 Closed in the default model.

42. MAR00523, EC 2.3.1.15
   (6Z,9Z,12Z,15Z)-octadecatetraenoyl-CoA + sn-glycerol-3-phosphate -> 1-acylglycerol-3P-6,9,12,15-octa + CoA  (cytosol)
   Genes: GPAM or GPAT3 or GPAT4 or GPAT2
   Evidence: PMID 12573444, 17170135, 17389595 Closed in the default model.

43. MAR00524, EC 2.3.1.15
   (8Z,11Z,14Z,17Z)-eicosatetraenoyl-CoA + sn-glycerol-3-phosphate -> 1-acylglycerol-3P-8,11,14,17-eico + CoA  (cytosol)
   Genes: GPAM or GPAT3 or GPAT4 or GPAT2
   Evidence: PMID 12573444, 17170135, 17389595 Closed in the default model.

44. MAR00525, EC 2.3.1.15
   (5Z,8Z,11Z,14Z,17Z)-eicosapentaenoyl-CoA + sn-glycerol-3-phosphate -> 1-acylglycerol-3P-5,8,11,14,17-eico + CoA  (cytosol)
   Genes: GPAM or GPAT3 or GPAT4 or GPAT2
   Evidence: PMID 12573444, 17170135, 17389595 Closed in the default model.

45. MAR00526, EC 2.3.1.15
   (7Z,10Z,13Z,16Z,19Z)-docosapentaenoyl-CoA + sn-glycerol-3-phosphate -> 1-acylglycerol-3P-7,10,13,16,19-docosa + CoA  (cytosol)
   Genes: GPAM or GPAT3 or GPAT4 or GPAT2
   Evidence: PMID 12573444, 17170135, 17389595 Closed in the default model.

46. MAR00527, EC 2.3.1.15
   (9Z,12Z,15Z,18Z,21Z)-tetracosapentaenoyl-CoA + sn-glycerol-3-phosphate -> 1-acylglycerol-3P-9,12,15,18,21-tetra + CoA  (cytosol)
   Genes: GPAM or GPAT3 or GPAT4 or GPAT2
   Evidence: PMID 12573444, 17170135, 17389595 Closed in the default model.

47. MAR00528, EC 2.3.1.15
   (6Z,9Z,12Z,15Z,18Z,21Z)-tetracosahexaenoyl-CoA + sn-glycerol-3-phosphate -> 1-acylglycerol-3P-6,9,12,15,18,21-tetra + CoA  (cytosol)
   Genes: GPAM or GPAT3 or GPAT4 or GPAT2
   Evidence: PMID 12573444, 17170135, 17389595 Closed in the default model.

48. MAR00529, EC 2.3.1.15
   (4Z,7Z,10Z,13Z,16Z,19Z)-docosahexaenoyl-CoA + sn-glycerol-3-phosphate -> 1-acylglycerol-3P-4,7,10,13,16,19-doco + CoA  (cytosol)
   Genes: GPAM or GPAT3 or GPAT4 or GPAT2
   Evidence: PMID 12573444, 17170135, 17389595 Closed in the default model.

49. MAR00530, EC 2.3.1.15
   (11Z,14Z,17Z)-eicosatrienoyl-CoA + sn-glycerol-3-phosphate -> 1-acylglycerol-3P-11,14,17-eico + CoA  (cytosol)
   Genes: GPAM or GPAT3 or GPAT4 or GPAT2
   Evidence: PMID 12573444, 17170135, 17389595 Closed in the default model.

50. MAR00531, EC 2.3.1.15
   13,16,19-docosatrienoyl-CoA + sn-glycerol-3-phosphate -> 1-acylglycerol-3P-13,16,19-doco + CoA  (cytosol)
   Genes: GPAM or GPAT3 or GPAT4 or GPAT2
   Evidence: PMID 12573444, 17170135, 17389595 Closed in the default model.

51. MAR00532, EC 2.3.1.15
   10,13,16,19-docosatetraenoyl-CoA + sn-glycerol-3-phosphate -> 1-acylglycerol-3P-10,13,16,19-doco + CoA  (cytosol)
   Genes: GPAM or GPAT3 or GPAT4 or GPAT2
   Evidence: PMID 12573444, 17170135, 17389595 Closed in the default model.

52. MAR00533, EC 2.3.1.15
   12,15,18,21-tetracosatetraenoyl-CoA + sn-glycerol-3-phosphate -> 1-acylglycerol-3P-12,15,18,21-tetra + CoA  (cytosol)
   Genes: GPAM or GPAT3 or GPAT4 or GPAT2
   Evidence: PMID 12573444, 17170135, 17389595 Closed in the default model.

53. MAR00534, EC 2.3.1.15
   linoleoyl-CoA + sn-glycerol-3-phosphate -> 1-acylglycerol-3P-lin + CoA  (cytosol)
   Genes: GPAM or GPAT3 or GPAT4 or GPAT2
   Evidence: PMID 12573444, 17170135, 17389595 Closed in the default model.

54. MAR00535, EC 2.3.1.15
   gamma-linolenoyl-CoA + sn-glycerol-3-phosphate -> 1-acylglycerol-3P-gamma-lin + CoA  (cytosol)
   Genes: GPAM or GPAT3 or GPAT4 or GPAT2
   Evidence: PMID 12573444, 17170135, 17389595 Closed in the default model.

55. MAR00536, EC 2.3.1.15
   dihomo-gamma-linolenoyl-CoA + sn-glycerol-3-phosphate -> 1-acylglycerol-3P-dihomo-gamma + CoA  (cytosol)
   Genes: GPAM or GPAT3 or GPAT4 or GPAT2
   Evidence: PMID 12573444, 17170135, 17389595 Closed in the default model.

56. MAR00537, EC 2.3.1.15
   arachidonyl-CoA + sn-glycerol-3-phosphate -> 1-acylglycerol-3P-arach + CoA  (cytosol)
   Genes: GPAM or GPAT3 or GPAT4 or GPAT2
   Evidence: PMID 12573444, 17170135, 17389595 Closed in the default model.

57. MAR00538, EC 2.3.1.15
   (7Z,10Z,13Z,16Z)-docosatetraenoyl-CoA + sn-glycerol-3-phosphate -> 1-acylglycerol-3P-7,10,13,16-docosa + CoA  (cytosol)
   Genes: GPAM or GPAT3 or GPAT4 or GPAT2
   Evidence: PMID 12573444, 17170135, 17389595 Closed in the default model.

58. MAR00539, EC 2.3.1.15
   (9Z,12Z,15Z,18Z)-tetracosatetraenoyl-CoA + sn-glycerol-3-phosphate -> 1-acylglycerol-3P-9,12,15,18-tetraco + CoA  (cytosol)
   Genes: GPAM or GPAT3 or GPAT4 or GPAT2
   Evidence: PMID 12573444, 17170135, 17389595 Closed in the default model.

59. MAR00540, EC 2.3.1.15
   (6Z,9Z,12Z,15Z,18Z)-tetracosapentaenoyl-CoA + sn-glycerol-3-phosphate -> 1-acylglycerol-3P-6,9,12,15,18-tetraco + CoA  (cytosol)
   Genes: GPAM or GPAT3 or GPAT4 or GPAT2
   Evidence: PMID 12573444, 17170135, 17389595 Closed in the default model.

60. MAR00541, EC 2.3.1.15
   (4Z,7Z,10Z,13Z,16Z)-docosapentaenoyl-CoA + sn-glycerol-3-phosphate -> 1-acylglycerol-3P-4,7,10,13,16-docosa + CoA  (cytosol)
   Genes: GPAM or GPAT3 or GPAT4 or GPAT2
   Evidence: PMID 12573444, 17170135, 17389595 Closed in the default model.

61. MAR00542, EC 2.3.1.15
   (11Z,14Z)-eicosadienoyl-CoA + sn-glycerol-3-phosphate -> 1-acylglycerol-3P-11,14-eicosa + CoA  (cytosol)
   Genes: GPAM or GPAT3 or GPAT4 or GPAT2
   Evidence: PMID 12573444, 17170135, 17389595 Closed in the default model.

62. MAR00543, EC 2.3.1.15
   (13Z,16Z)-docosadienoyl-CoA + sn-glycerol-3-phosphate -> 1-acylglycerol-3P-13,16-docosa + CoA  (cytosol)
   Genes: GPAM or GPAT3 or GPAT4 or GPAT2
   Evidence: PMID 12573444, 17170135, 17389595 Closed in the default model.

63. MAR00544, EC 2.3.1.15
   10,13,16-docosatrienoyl-CoA + sn-glycerol-3-phosphate -> 1-acylglycerol-3P-10,13,16-docosa + CoA  (cytosol)
   Genes: GPAM or GPAT3 or GPAT4 or GPAT2
   Evidence: PMID 12573444, 17170135, 17389595 Closed in the default model.

64. MAR00673, EC 2.7.1.94
   1-acylglycerol-LD-TG1 pool + ATP -> ADP + H+ + 1-acylglycerol-3P pool  (cytosol)
   Genes: AGK

65. MAR00588, EC 2.3.1.51
   1-acylglycerol-3P pool + acyl-CoA pool -> CoA + phosphatidate-LD-TAG pool  (cytosol)
   Genes: ABHD5 or AGPAT4 or MBOAT2 or AGPAT5 or AGPAT3 or AGPAT2 or MBOAT1 or LCLAT1 or AGPAT1
   Evidence: PMID 16620771

66. MAR00596, EC 3.1.3.4
   H2O + phosphatidate-LD-TAG pool -> 1,2-diacylglycerol-LD-TAG pool + Pi  (cytosol)
   Genes: PLPP1 or LPIN2 or PLPPR2 or PLPPR4 or PLPPR3 or LPIN3 or LPIN1 or PLPP2 or PLPP5 or PLPP3 or PLPP4
   Evidence: PMID 15258914, 8403799 Closed in the default model.

67. MAR00674, EC 2.7.1.94
   1-acylglycerol-LD-PC pool + ATP -> ADP + H+ + 1-acylglycerol-3P pool  (cytosol)
   Genes: AGK

68. MAR00675, EC 2.7.1.94
   1-acylglycerol-LD-PE pool + ATP -> ADP + H+ + 1-acylglycerol-3P pool  (cytosol)
   Genes: AGK

69. MAR00676, EC 2.7.1.94
   1-acylglycerol-LD-PS pool + ATP -> ADP + H+ + 1-acylglycerol-3P pool  (cytosol)
   Genes: AGK

70. MAR00677, EC 2.7.1.94
   1-acylglycerol-LD-PI pool + ATP -> ADP + H+ + 1-acylglycerol-3P pool  (cytosol)
   Genes: AGK

71. MAR00678, EC 2.7.1.94
   1-acylglycerol-LD-SM pool + ATP -> ADP + H+ + 1-acylglycerol-3P pool  (cytosol)
   Genes: AGK

72. MAR04296, EC 4.2.3.2
   ethanolamine-phosphate + H2O -> acetaldehyde + H+ + NH3 + Pi  (cytosol)
   Genes: ETNPPL
   Evidence: PMID 5498429 Closed in the default model.

73. MAR04390, EC 3.1.3.1
   DHAP + H2O -> glycerone + Pi  (extracellular)
   Genes: ALPL or ALPP or ALPG or ALPI
   Evidence: PMID 1730777, 3042787 Closed in the default model.

74. MAR05254, EC 3.1.1.4
   H2O + PC-LD pool -> 2-lysolecithin pool + H+ + fatty acid pool  (lysosome)
   Genes: PLA2G10 or PLA2G3 or PLA2G4C or PLA2G4A or PLA2G2D or PLA2G12A or PLA2G5 or PLA2G12B or PLA2G2F or PLA2G4D or PLB1 or PLA2G4F or JMJD7-PLA2G4B or PLA2G1B or PLAAT3 or PLA2G6 or PLA2G2C or PLA2G4E or PLA2G2A or PLA2G2E or PLA2G4B
   Evidence: PMID 11275266, 14744027, 7356635 Closed in the default model.

Genes: AKR1B1, AKR1A1, ADH6, ADH1A, ADH7, ADH1B, ADH5, AKR1B10, ADH4, ADH1C, ALDH3A2, ALDH2, ALDH1B1, ALDH9A1, ALDH7A1, GPAM, GPAT3, GPAT4, GPAT2, ABHD5, AGPAT4, MBOAT2, AGPAT5, AGPAT3, AGPAT2, MBOAT1, LCLAT1, AGPAT1, PLPP1, LPIN2, PLPPR2, PLPPR4, PLPPR3, LPIN3, LPIN1, PLPP2, PLPP5, PLPP3, PLPP4, AGK, ETNPPL, ALPL, ALPP, ALPG, ALPI, PLA2G10, PLA2G3, PLA2G4C, PLA2G4A, PLA2G2D, PLA2G12A, PLA2G5, PLA2G12B, PLA2G2F, PLA2G4D, PLB1, PLA2G4F, JMJD7-PLA2G4B, PLA2G1B, PLAAT3, PLA2G6, PLA2G2C, PLA2G4E, PLA2G2A, PLA2G2E, PLA2G4B